Biosynthesis of cofactors - Chitinophaga caeni (part 1 of 2)
KEGG pathway cbae01240
Organism: Chitinophaga caeni (Prokaryotes > Bacteria > Bacteroidota > Chitinophaga)
Projected from a reference pathway through KEGG orthologs, so not all of it need apply to this organism.
Class: Pathway map

## Heme biosynthesis, plants and bacteria, glutamate => heme (module M00121, complete in this genome)
(1) L-Glutamate => L-Glutamyl-tRNA(Glu). tRNA(Glu) + L-Glutamate + ATP <=> L-Glutamyl-tRNA(Glu) + Diphosphate + AMP (R05578, EC 6.1.1.17). Catalysed by glutamyl-tRNA synthetase: COR50_07430.
(2) L-Glutamyl-tRNA(Glu) => (S)-4-Amino-5-oxopentanoate. L-Glutamyl-tRNA(Glu) + NADPH + H+ <=> (S)-4-Amino-5-oxopentanoate + tRNA(Glu) + NADP+ (R04109, EC 1.2.1.70). Catalysed by glutamyl-tRNA reductase: hemA (COR50_11225).
(3) (S)-4-Amino-5-oxopentanoate => 5-Aminolevulinate. 5-Aminolevulinate <=> (S)-4-Amino-5-oxopentanoate (R02272, EC 5.4.3.8). Catalysed by glutamate-1-semialdehyde 2,1-aminomutase: hemL (COR50_11195).
(4) 5-Aminolevulinate => Porphobilinogen. 2 5-Aminolevulinate <=> Porphobilinogen + 2 H2O (R00036, EC 4.2.1.24). Catalysed by porphobilinogen synthase: COR50_11200.
(5) Porphobilinogen => Hydroxymethylbilane. 4 Porphobilinogen + H2O <=> Hydroxymethylbilane + 4 Ammonia (R00084, EC 2.5.1.61). Catalysed by hydroxymethylbilane synthase: COR50_11220.
(6) Hydroxymethylbilane => Uroporphyrinogen III. Hydroxymethylbilane <=> Uroporphyrinogen III + H2O (R03165, EC 4.2.1.75). Catalysed by uroporphyrinogen-III synthase: COR50_06400, COR50_11215.
(7) Uroporphyrinogen III => Coproporphyrinogen III. Uroporphyrinogen III <=> Coproporphyrinogen III + 4 CO2 (R03197, EC 4.1.1.37). Catalysed by uroporphyrinogen decarboxylase: hemE (COR50_11210).
(8) Coproporphyrinogen III => Protoporphyrinogen IX. Coproporphyrinogen III + Oxygen <=> Protoporphyrinogen IX + 2 CO2 + 2 H2O (R03220, EC 1.3.3.3). Catalysed by coproporphyrinogen III oxidase: COR50_11205. Alternatively: Coproporphyrinogen III + 2 S-Adenosyl-L-methionine <=> Protoporphyrinogen IX + 2 CO2 + 2 L-Methionine + 2 5'-Deoxyadenosine (R06895, EC 1.3.98.3). Catalysed by oxygen-independent coproporphyrinogen III oxidase: hemN (COR50_05215).
(9) Protoporphyrinogen IX => Protoporphyrin. Protoporphyrinogen IX + 3 Acceptor <=> Protoporphyrin + 3 Reduced acceptor (R12605, EC 1.3.99.-). Catalysed by protoporphyrinogen IX oxidase: COR50_05210.
(10) Protoporphyrin => Heme. Protoporphyrin + Fe2+ <=> Heme + 2 H+ (R00310, EC 4.98.1.1). Catalysed by protoporphyrin/coproporphyrin ferrochelatase: COR50_11230.

## Tetrahydrofolate biosynthesis, GTP => THF (module M00126, complete in this genome)
(1) GTP => Formamidopyrimidine nucleoside triphosphate. GTP + H2O <=> Formamidopyrimidine nucleoside triphosphate (R00428, EC 3.5.4.16). Catalysed by GTP cyclohydrolase IA: folE (COR50_08990).
(2) Formamidopyrimidine nucleoside triphosphate => 2,5-Diaminopyrimidine nucleoside triphosphate. Formamidopyrimidine nucleoside triphosphate + H2O <=> 2,5-Diaminopyrimidine nucleoside triphosphate + Formate (R05046, EC 3.5.4.16). Catalysed by GTP cyclohydrolase IA: folE.
(3) 2,5-Diaminopyrimidine nucleoside triphosphate <=> 2,5-Diamino-6-(5'-triphosphoryl-3',4'-trihydroxy-2'-oxopentyl)-amino-4-oxopyrimidine (R05048, EC 3.5.4.16). Catalysed by GTP cyclohydrolase IA: folE.
(4) 2,5-Diamino-6-(5'-triphosphoryl-3',4'-trihydroxy-2'-oxopentyl)-amino-4-oxopyrimidine => 7,8-Dihydroneopterin 3'-triphosphate. 7,8-Dihydroneopterin 3'-triphosphate + H2O <=> 2,5-Diamino-6-(5'-triphosphoryl-3',4'-trihydroxy-2'-oxopentyl)-amino-4-oxopyrimidine (R04639, EC 3.5.4.16). Catalysed by GTP cyclohydrolase IA: folE.
(5) 7,8-Dihydroneopterin 3'-triphosphate => Dihydroneopterin phosphate. Reaction R04638. No gene is listed for this step.
(6) Dihydroneopterin phosphate => 7,8-Dihydroneopterin. Reaction R04621. No gene is listed for this step.
* Alternative to steps 5-6: 7,8-Dihydroneopterin 3'-triphosphate => 7,8-Dihydroneopterin. 7,8-Dihydroneopterin 3'-triphosphate + 3 H2O <=> 7,8-Dihydroneopterin + 3 Orthophosphate (R04620, EC 3.1.3.1). Catalysed by alkaline phosphatase: COR50_00085.
(7) 7,8-Dihydroneopterin => 6-(Hydroxymethyl)-7,8-dihydropterin. 7,8-Dihydroneopterin <=> Glycolaldehyde + 6-(Hydroxymethyl)-7,8-dihydropterin (R03504, EC 4.1.2.25). Catalysed by 7,8-dihydroneopterin aldolase/epimerase/oxygenase: COR50_12255.
(8) 6-(Hydroxymethyl)-7,8-dihydropterin => 6-Hydroxymethyl-7,8-dihydropterin diphosphate. ATP + 6-(Hydroxymethyl)-7,8-dihydropterin <=> AMP + 6-Hydroxymethyl-7,8-dihydropterin diphosphate (R03503, EC 2.7.6.3). Catalysed by 2-amino-4-hydroxy-6-hydroxymethyldihydropteridine diphosphokinase: folK (COR50_13675).
(9) From the product of step 7: 6-(Hydroxymethyl)-7,8-dihydropterin => Dihydropteroate. 6-(Hydroxymethyl)-7,8-dihydropterin + 4-Aminobenzoate <=> Dihydropteroate + H2O (R03066, EC 2.5.1.15). Catalysed by dihydropteroate synthase: folP (COR50_16175).
(10) From the product of step 8: 6-Hydroxymethyl-7,8-dihydropterin diphosphate => Dihydropteroate. 6-Hydroxymethyl-7,8-dihydropterin diphosphate + 4-Aminobenzoate <=> Diphosphate + Dihydropteroate (R03067, EC 2.5.1.15). Catalysed by dihydropteroate synthase: folP.
(11) Dihydropteroate => Dihydrofolate. ATP + Dihydropteroate + L-Glutamate <=> ADP + Orthophosphate + Dihydrofolate (R02237, EC 6.3.2.12, 6.3.2.17). Catalysed by dihydrofolate synthase / folylpolyglutamate synthase: COR50_15695.
(12) Dihydrofolate <=> Tetrahydrofolate. Tetrahydrofolate + NAD+ <=> Dihydrofolate + NADH + H+ (R00936, EC 1.5.1.3). Catalysed by dihydrofolate reductase: COR50_12665. Alternatively: Tetrahydrofolate + NADP+ <=> Dihydrofolate + NADPH + H+ (R00939, EC 1.5.1.3). Catalysed by dihydrofolate reductase: COR50_12665.

## Menaquinone biosynthesis, futalosine pathway (module M00930, complete in this genome)
(1) Chorismate => 3-[(1-Carboxyvinyl)oxy]benzoate. Chorismate <=> 3-[(1-Carboxyvinyl)oxy]benzoate + H2O (R10666, EC 4.2.1.151). Catalysed by chorismate dehydratase: COR50_14560.
(2) 3-[(1-Carboxyvinyl)oxy]benzoate => 6-Amino-6-deoxyfutalosine. S-Adenosyl-L-methionine + 3-[(1-Carboxyvinyl)oxy]benzoate + H2O <=> 6-Amino-6-deoxyfutalosine + L-Methionine + HCO3- (R10667, EC 2.5.1.120). Catalysed by aminodeoxyfutalosine synthase: COR50_18635.
(3) 6-Amino-6-deoxyfutalosine => Futalosine. 6-Amino-6-deoxyfutalosine + H2O <=> Futalosine + Ammonia (R10695, EC 3.5.4.40). Catalysed by aminodeoxyfutalosine deaminase: COR50_06640.
(4) Futalosine => Dehypoxanthine futalosine. Futalosine + H2O <=> Dehypoxanthine futalosine + Hypoxanthine (R08587, EC 3.2.2.26). Catalysed by futalosine hydrolase: mqnB (COR50_09000).
(5) Dehypoxanthine futalosine => Cyclic dehypoxanthine futalosine. Dehypoxanthine futalosine + S-Adenosyl-L-methionine <=> Cyclic dehypoxanthine futalosine + 5'-Deoxyadenosine + L-Methionine (R08588, EC 1.21.98.1). Catalysed by cyclic dehypoxanthinyl futalosine synthase: mqnC (COR50_04970).
(6) Cyclic dehypoxanthine futalosine => 1,4-Dihydroxy-6-naphthoate. Cyclic dehypoxanthine futalosine <=> 1,4-Dihydroxy-6-naphthoate + Glycerone (R08589, EC 4.1.99.29). Catalysed by 5,8-dihydroxy-2-naphthoate synthase: COR50_09005.

## Pyrimidine ribonucleotide biosynthesis, UMP => UDP/UTP,CDP/CTP (module M00052, complete in this genome)
(1) UMP <=> UDP. ATP + UMP <=> ADP + UDP (R00158, EC 2.7.4.22). Catalysed by uridylate kinase: COR50_05980.
(2) UDP <=> UTP. ATP + UDP <=> ADP + UTP (R00156, EC 2.7.4.6). Catalysed by nucleoside-diphosphate kinase: COR50_16220.
(3) UTP => CTP. ATP + UTP + Ammonia <=> ADP + Orthophosphate + CTP (R00571, EC 6.3.4.2). Catalysed by CTP synthase: COR50_22005. Alternatively: ATP + UTP + L-Glutamine + H2O <=> ADP + Orthophosphate + CTP + L-Glutamate (R00573, EC 6.3.4.2). Catalysed by CTP synthase: COR50_22005.
(4) CTP <=> CDP. ATP + CDP <=> ADP + CTP (R00570, EC 2.7.4.6). Catalysed by nucleoside-diphosphate kinase: COR50_16220.

## NAD biosynthesis, aspartate => quinolinate => NAD (module M00115, complete in this genome)
(1) L-Aspartate => Iminoaspartate. L-Aspartate + Oxygen <=> Iminoaspartate + Hydrogen peroxide (R00481, EC 1.4.3.16). Catalysed by L-aspartate oxidase: COR50_06310.
(2) Iminoaspartate => Quinolinate. Quinolinate + 2 H2O + Orthophosphate <=> Iminoaspartate + Glycerone phosphate (R04292, EC 2.5.1.72). Catalysed by quinolinate synthase: COR50_05235.
(3) Quinolinate => Nicotinate D-ribonucleotide. Nicotinate D-ribonucleotide + Diphosphate + CO2 <=> Quinolinate + 5-Phospho-alpha-D-ribose 1-diphosphate (R03348, EC 2.4.2.19). Catalysed by nicotinate-nucleotide pyrophosphorylase (carboxylating): nadC (COR50_06455).
(4) Nicotinate D-ribonucleotide => Deamino-NAD+. ATP + Nicotinate D-ribonucleotide <=> Diphosphate + Deamino-NAD+ (R03005, EC 2.7.7.18). Catalysed by nicotinate-nucleotide adenylyltransferase: COR50_05060.
(5) Deamino-NAD+ => NAD+. ATP + Deamino-NAD+ + L-Glutamine + H2O <=> AMP + Diphosphate + NAD+ + L-Glutamate (R00257, EC 6.3.5.1). Catalysed by NAD+ synthase (glutamine-hydrolysing): COR50_07525.

## Pantothenate biosynthesis, valine/L-aspartate => pantothenate (module M00119, complete in this genome)
(1) L-Valine <=> 3-Methyl-2-oxobutanoic acid. L-Valine + 2-Oxoglutarate <=> 3-Methyl-2-oxobutanoic acid + L-Glutamate (R01214, EC 2.6.1.42). Catalysed by branched-chain amino acid aminotransferase: COR50_09660, COR50_10945.
(2) 3-Methyl-2-oxobutanoic acid => 2-Dehydropantoate. 5,10-Methylenetetrahydrofolate + 3-Methyl-2-oxobutanoic acid + H2O <=> Tetrahydrofolate + 2-Dehydropantoate (R01226, EC 2.1.2.11). Catalysed by 3-methyl-2-oxobutanoate hydroxymethyltransferase: panB (COR50_01235), panB (COR50_15565).
(3) 2-Dehydropantoate => (R)-Pantoate. (R)-Pantoate + NADP+ <=> 2-Dehydropantoate + NADPH + H+ (R02472, EC 1.1.1.169). Catalysed by 2-dehydropantoate 2-reductase: COR50_02790.
(4) New starting compound: L-Aspartate => beta-Alanine. L-Aspartate <=> beta-Alanine + CO2 (R00489, EC 4.1.1.11). Catalysed by aspartate 1-decarboxylase: COR50_15545.
(5) (R)-Pantoate + beta-Alanine => Pantothenate. ATP + (R)-Pantoate + beta-Alanine <=> AMP + Diphosphate + Pantothenate (R02473, EC 6.3.2.1). Catalysed by pantoate--beta-alanine ligase: COR50_15540.

## Coenzyme A biosynthesis, pantothenate => CoA (module M00120, complete in this genome)
(1) Pantothenate => D-4'-Phosphopantothenate. ATP + Pantothenate <=> ADP + D-4'-Phosphopantothenate (R03018, EC 2.7.1.33). Catalysed by type III pantothenate kinase: COR50_03770.
(2) D-4'-Phosphopantothenate => (R)-4'-Phosphopantothenoyl-L-cysteine. CTP + D-4'-Phosphopantothenate + L-Cysteine <=> CMP + Diphosphate + (R)-4'-Phosphopantothenoyl-L-cysteine (R04231, EC 6.3.2.5). Catalysed by phosphopantothenoylcysteine decarboxylase / phosphopantothenate---cysteine ligase: coaBC (COR50_08945).
(3) (R)-4'-Phosphopantothenoyl-L-cysteine => Pantetheine 4'-phosphate. (R)-4'-Phosphopantothenoyl-L-cysteine <=> Pantetheine 4'-phosphate + CO2 (R03269, EC 4.1.1.36). Catalysed by phosphopantothenoylcysteine decarboxylase / phosphopantothenate---cysteine ligase: coaBC.
(4) Pantetheine 4'-phosphate => Dephospho-CoA. ATP + Pantetheine 4'-phosphate <=> Diphosphate + Dephospho-CoA (R03035, EC 2.7.7.3). Catalysed by pantetheine-phosphate adenylyltransferase: COR50_12280.
(5) Dephospho-CoA => CoA. ATP + Dephospho-CoA <=> ADP + CoA (R00130, EC 2.7.1.24). Catalysed by dephospho-CoA kinase: COR50_12180.

## Biotin biosynthesis, pimeloyl-ACP/CoA => biotin (module M00123, complete in this genome)
(1) Pimeloyl-[acyl-carrier protein] => 8-Amino-7-oxononanoate. Pimeloyl-[acyl-carrier protein] + L-Alanine <=> 8-Amino-7-oxononanoate + Acyl-carrier protein + CO2 (R10124, EC 2.3.1.47). Catalysed by 8-amino-7-oxononanoate synthase: COR50_20225.
(2) New starting compound: Pimeloyl-CoA => 8-Amino-7-oxononanoate. Pimeloyl-CoA + L-Alanine <=> 8-Amino-7-oxononanoate + CoA + CO2 (R03210, EC 2.3.1.47). Catalysed by 8-amino-7-oxononanoate synthase: COR50_20225.
(3) 8-Amino-7-oxononanoate => 7,8-Diaminononanoate. S-Adenosyl-L-methionine + 8-Amino-7-oxononanoate <=> S-Adenosyl-4-methylthio-2-oxobutanoate + 7,8-Diaminononanoate (R03231, EC 2.6.1.62). Catalysed by adenosylmethionine---8-amino-7-oxononanoate aminotransferase: bioA (COR50_13715).
(4) 7,8-Diaminononanoate => Dethiobiotin. ATP + 7,8-Diaminononanoate + CO2 <=> ADP + Orthophosphate + Dethiobiotin (R03182, EC 6.3.3.3). Catalysed by dethiobiotin synthetase: bioD (COR50_15950).
(5) Dethiobiotin => Biotin. Dethiobiotin + Sulfur donor + 2 S-Adenosyl-L-methionine + 2 e- + 2 H+ <=> Biotin + 2 L-Methionine + 2 5'-Deoxyadenosine (R01078, EC 2.8.1.6). Catalysed by biotin synthase: bioB (COR50_12940).

## Adenine ribonucleotide biosynthesis, IMP => ADP,ATP (module M00049, complete in this genome)
(1) IMP => N6-(1,2-Dicarboxyethyl)-AMP. GTP + IMP + L-Aspartate <=> GDP + Orthophosphate + N6-(1,2-Dicarboxyethyl)-AMP (R01135, EC 6.3.4.4). Catalysed by adenylosuccinate synthase: COR50_02570, COR50_08040.
(2) N6-(1,2-Dicarboxyethyl)-AMP => AMP. N6-(1,2-Dicarboxyethyl)-AMP <=> Fumarate + AMP (R01083, EC 4.3.2.2). Catalysed by adenylosuccinate lyase: COR50_14555.
(3) AMP => ADP. ATP + AMP <=> 2 ADP (R00127, EC 2.7.4.3). Catalysed by adenylate kinase: COR50_05590.
(4) ADP => ATP. ATP + NDP <=> ADP + Nucleoside triphosphate (R00331, EC 2.7.4.6). Catalysed by nucleoside-diphosphate kinase: COR50_16220.

## Lipoic acid biosynthesis, plants and bacteria, octanoyl-ACP => dihydrolipoyl-E2/H (module M00881, complete in this genome)
(1) Octanoyl-[acp] => [Lipoyl-carrier protein E2]-N6-octanoyl-L-lysine. Octanoyl-[acp] + Lipoyl-carrier protein E2 <=> [Lipoyl-carrier protein E2]-N6-octanoyl-L-lysine + Acyl-carrier protein (R12427, EC 2.3.1.181). Catalysed by lipoyl(octanoyl) transferase: COR50_10905.
(2) [Lipoyl-carrier protein E2]-N6-octanoyl-L-lysine => Enzyme N6-(dihydrolipoyl)lysine. [Lipoyl-carrier protein E2]-N6-octanoyl-L-lysine + [Fe-S] cluster scaffold protein carrying a [4Fe-4S]2+ cluster + 2 S-Adenosyl-L-methionine + 2 Reduced [2Fe-2S] ferredoxin + 8 H+ <=> Enzyme N6-(dihydrolipoyl)lysine + [Fe-S] cluster scaffold protein + 2 Hydrogen sulfide + 4 Fe2+ + 2 L-Methionine + 2 5'-Deoxyadenosine + 2 Oxidized [2Fe-2S] ferredoxin (R12423, EC 2.8.1.8). Catalysed by lipoyl synthase: lipA (COR50_21225).
(3) From the substrate of step 1: Octanoyl-[acp] => [Glycine cleavage system H]-N6-octanoyl-L-lysine. Octanoyl-[acp] + Glycine cleavage system H <=> [Glycine cleavage system H]-N6-octanoyl-L-lysine + Acyl-carrier protein (R12428, EC 2.3.1.181). Catalysed by lipoyl(octanoyl) transferase: COR50_10905.
(4) [Glycine cleavage system H]-N6-octanoyl-L-lysine => Dihydrolipoylprotein. [Glycine cleavage system H]-N6-octanoyl-L-lysine + [Fe-S] cluster scaffold protein carrying a [4Fe-4S]2+ cluster + 2 S-Adenosyl-L-methionine + 2 Reduced [2Fe-2S] ferredoxin + 8 H+ <=> Dihydrolipoylprotein + [Fe-S] cluster scaffold protein + 2 Hydrogen sulfide + 4 Fe2+ + 2 L-Methionine + 2 5'-Deoxyadenosine + 2 Oxidized [2Fe-2S] ferredoxin (R12424, EC 2.8.1.8). Catalysed by lipoyl synthase: lipA.

## Riboflavin biosynthesis, plants and bacteria, GTP => riboflavin/FMN/FAD (module M00125, partly present)
(1) GTP => 2,5-Diamino-6-(5-phospho-D-ribosylamino)pyrimidin-4(3H)-one. GTP + 4 H2O <=> Formate + 2,5-Diamino-6-(5-phospho-D-ribosylamino)pyrimidin-4(3H)-one + 2 Orthophosphate (R00425, EC 3.5.4.25). Catalysed by 3,4-dihydroxy 2-butanone 4-phosphate synthase / GTP cyclohydrolase II: COR50_13485.
(2) 2,5-Diamino-6-(5-phospho-D-ribosylamino)pyrimidin-4(3H)-one => 5-Amino-6-(5'-phosphoribosylamino)uracil. 2,5-Diamino-6-(5-phospho-D-ribosylamino)pyrimidin-4(3H)-one + H2O <=> 5-Amino-6-(5'-phosphoribosylamino)uracil + Ammonia (R03459, EC 3.5.4.26). Catalysed by diaminohydroxyphosphoribosylaminopyrimidine deaminase / 5-amino-6-(5-phosphoribosylamino)uracil reductase: ribD (COR50_11295).
(3) 5-Amino-6-(5'-phosphoribosylamino)uracil => 5-Amino-6-(5'-phospho-D-ribitylamino)uracil. 5-Amino-6-(5'-phospho-D-ribitylamino)uracil + NADP+ <=> 5-Amino-6-(5'-phosphoribosylamino)uracil + NADPH + H+ (R03458, EC 1.1.1.193). Catalysed by diaminohydroxyphosphoribosylaminopyrimidine deaminase / 5-amino-6-(5-phosphoribosylamino)uracil reductase: ribD.
(4) 5-Amino-6-(5'-phospho-D-ribitylamino)uracil => 5-Amino-6-(1-D-ribitylamino)uracil. Reaction R07280. No gene is listed for this step.
(5) New starting compound: D-Ribulose 5-phosphate => L-3,4-Dihydroxybutan-2-one 4-phosphate. D-Ribulose 5-phosphate <=> L-3,4-Dihydroxybutan-2-one 4-phosphate + Formate (R07281, EC 4.1.99.12). Catalysed by 3,4-dihydroxy 2-butanone 4-phosphate synthase / GTP cyclohydrolase II: COR50_13485.
(6) 5-Amino-6-(1-D-ribitylamino)uracil + L-3,4-Dihydroxybutan-2-one 4-phosphate => 6,7-Dimethyl-8-(D-ribityl)lumazine. 5-Amino-6-(1-D-ribitylamino)uracil + L-3,4-Dihydroxybutan-2-one 4-phosphate <=> 6,7-Dimethyl-8-(D-ribityl)lumazine + 2 H2O + Orthophosphate (R04457, EC 2.5.1.78). Catalysed by 6,7-dimethyl-8-ribityllumazine synthase: COR50_16110.
(7) 6,7-Dimethyl-8-(D-ribityl)lumazine => Riboflavin. 2 6,7-Dimethyl-8-(D-ribityl)lumazine <=> Riboflavin + 5-Amino-6-(1-D-ribitylamino)uracil (R00066, EC 2.5.1.9). Catalysed by riboflavin synthase: COR50_10115.
(8) Riboflavin => FMN. ATP + Riboflavin <=> ADP + FMN (R00549, EC 2.7.1.26). Catalysed by riboflavin kinase / FMN adenylyltransferase: COR50_21335.
(9) FMN => FAD. ATP + FMN <=> Diphosphate + FAD (R00161, EC 2.7.7.2). Catalysed by riboflavin kinase / FMN adenylyltransferase: COR50_21335.

## Pimeloyl-ACP biosynthesis, BioC-BioH pathway, malonyl-ACP => pimeloyl-ACP (module M00572, partly present)
(1) Malonyl-[acyl-carrier protein] => Malonyl-[acp] methyl ester. Reaction R09543. No gene is listed for this step.
(2) Malonyl-[acp] methyl ester => 3-Ketoglutaryl-[acp] methyl ester. Malonyl-[acp] methyl ester + Malonyl-[acyl-carrier protein] <=> 3-Ketoglutaryl-[acp] methyl ester + CO2 + Acyl-carrier protein (R10115, EC 2.3.1.179, 2.3.1.41). Catalysed by 3-oxoacyl-[acyl-carrier-protein] synthase I: COR50_10645, COR50_10675, COR50_10700; 3-oxoacyl-[acyl-carrier-protein] synthase II: fabF (COR50_02345), fabF (COR50_07000), COR50_10705, fabF (COR50_16975).
(3) 3-Ketoglutaryl-[acp] methyl ester => 3-Hydroxyglutaryl-[acp] methyl ester. 3-Ketoglutaryl-[acp] methyl ester + NADPH + H+ <=> 3-Hydroxyglutaryl-[acp] methyl ester + NADP+ (R10116, EC 1.1.1.100). Catalysed by 3-oxoacyl-[acyl-carrier protein] reductase: COR50_03555, fabG (COR50_05775), COR50_10640.
(4) 3-Hydroxyglutaryl-[acp] methyl ester => Enoylglutaryl-[acp] methyl ester. 3-Hydroxyglutaryl-[acp] methyl ester <=> Enoylglutaryl-[acp] methyl ester + H2O (R10117, EC 4.2.1.59). Catalysed by 3-hydroxyacyl-[acyl-carrier-protein] dehydratase: COR50_10725.
(5) Enoylglutaryl-[acp] methyl ester => Glutaryl-[acp] methyl ester. Enoylglutaryl-[acp] methyl ester + NADPH + H+ <=> Glutaryl-[acp] methyl ester + NADP+ (R10118, EC 1.3.1.10). Catalysed by enoyl-[acyl-carrier protein] reductase I: COR50_09345.
(6) Glutaryl-[acp] methyl ester => 3-Ketopimeloyl-[acp] methyl ester. Glutaryl-[acp] methyl ester + Malonyl-[acyl-carrier protein] <=> 3-Ketopimeloyl-[acp] methyl ester + CO2 + Acyl-carrier protein (R10119, EC 2.3.1.179, 2.3.1.41). Catalysed by 3-oxoacyl-[acyl-carrier-protein] synthase I: COR50_10645, COR50_10675, COR50_10700; 3-oxoacyl-[acyl-carrier-protein] synthase II: fabF, COR50_10705.
(7) 3-Ketopimeloyl-[acp] methyl ester => 3-Hydroxypimeloyl-[acp] methyl ester. 3-Ketopimeloyl-[acp] methyl ester + NADPH + H+ <=> 3-Hydroxypimeloyl-[acp] methyl ester + NADP+ (R10120, EC 1.1.1.100). Catalysed by 3-oxoacyl-[acyl-carrier protein] reductase: COR50_03555, fabG, COR50_10640.
(8) 3-Hydroxypimeloyl-[acp] methyl ester => Enoylpimeloyl-[acp] methyl ester. 3-Hydroxypimeloyl-[acp] methyl ester <=> Enoylpimeloyl-[acp] methyl ester + H2O (R10121, EC 4.2.1.59). Catalysed by 3-hydroxyacyl-[acyl-carrier-protein] dehydratase: COR50_10725.
(9) Enoylpimeloyl-[acp] methyl ester => Pimeloyl-[acyl-carrier protein] methyl ester. Enoylpimeloyl-[acp] methyl ester + NADPH + H+ <=> Pimeloyl-[acyl-carrier protein] methyl ester + NADP+ (R10122, EC 1.3.1.10). Catalysed by enoyl-[acyl-carrier protein] reductase I: COR50_09345.
(10) Pimeloyl-[acyl-carrier protein] methyl ester => Pimeloyl-[acyl-carrier protein]. Reaction R09725. No gene is listed for this step.
